AGORA2 Enterococcus faecium E1622: Pentose phosphate pathway
Organism: Enterococcus faecium E1622
25 reactions and 25 genes.

reaction | equation | compartment | EC | gene rule | PMID
Deoxyribokinase | ATP + 2-deoxy-D-ribose -> 2-deoxy-D-ribose 5-phosphate(2-) + ADP + H+ | cytosol | 2.7.1.15 | OIM_RS12245 | -
2-Deoxy-D-ribose-5-phosphate acetaldehyde-lyase | 2-deoxy-D-ribose 5-phosphate(2-) <-> Acetaldehyde + Glyceraldehyde 3-phosphate | cytosol | 4.1.2.4 | OIM_RS13950 | -
2-dehydro-3-deoxy-D-gluconate-6-phosphate | 2-Dehydro-3-deoxy-D-gluconate 6-phosphate <-> Glyceraldehyde 3-phosphate + Pyruvate | cytosol | 4.1.2.14 | 1138905.3.1547_1.peg | -
Transaldolase | Glyceraldehyde 3-phosphate + Sedoheptulose 7-phosphate <-> D-Erythrose 4-phosphate + D-Fructose 6-phosphate | cytosol | 2.2.1.2 | 1138905.3.532_41.peg | -
Sedoheptulose 1,7-bisphosphate D-glyceraldehyde-3-phosphate-lyase | Sedoheptulose 1,7-bisphosphate <-> Dihydroxyacetone phosphate + D-Erythrose 4-phosphate | cytosol | 4.1.2.13 | OIM_RS12655 or OIM_RS15280 | -
Transketolase | D-Erythrose 4-phosphate + D-xylulose 5-phosphate(2-) <-> D-Fructose 6-phosphate + Glyceraldehyde 3-phosphate | cytosol | 2.2.1.1 | 1138905.3.334_42.peg | -
Transketolase | alpha-D-Ribose 5-phosphate + D-xylulose 5-phosphate(2-) <-> Glyceraldehyde 3-phosphate + Sedoheptulose 7-phosphate | cytosol | 2.2.1.1 | 1138905.3.334_42.peg | -
ATPSedoheptulose 7-phosphate 1-phosphotransferase | ATP + Sedoheptulose 7-phosphate -> ADP + H+ + Sedoheptulose 1,7-bisphosphate | cytosol | 2.7.1.11 | OIM_RS14295 | -
2-Deoxy-D-Ribose 1-Phosphate 1, 5-Phosphomutase Ec:5.4.2.7 | 2-Deoxy-D-ribose 1-phosphate <-> 2-deoxy-D-ribose 5-phosphate(2-) | cytosol | 5.4.2.7 | OIM_RS13920 | -
beta-D-Glucose-6-phosphateNADP+ 1-oxoreductase | beta-D-glucose 6-phosphate + NADP+ <-> 6-phospho-D-glucono-1,5-lactone + H+ + NADPH | cytosol | 1.1.1.49 | 1138905.3.1904_46.peg | -
6-Phosphogluconolactonase | 6-phospho-D-glucono-1,5-lactone + H2O -> 6-Phospho-D-gluconate + H+ | cytosol | 3.1.1.31 | 1138905.3.2167_32.peg | -
Phosphogluconate Dehydrogenase | 6-Phospho-D-gluconate + NADP+ -> CO2 + NADPH + D-ribulose 5-phosphate(2-) | cytosol | 1.1.1.351, 1.1.1.44 | 1138905.3.1784_18.peg or 1138905.3.521_18.peg or 1138905.3.522_18.peg | -
Ribulose 5-Phosphate 3-Epimerase | D-ribulose 5-phosphate(2-) <-> D-xylulose 5-phosphate(2-) | cytosol | 5.1.3.1 | OIM_RS05855 or OIM_RS16955 | -
D-Xylulose 5-phosphate D-glyceraldehyde-3-phosphate-lyase | phosphate + D-xylulose 5-phosphate(2-) -> Acetyl phosphate + Glyceraldehyde 3-phosphate + H2O | cytosol | 4.1.2.22 | OIM_RS09175 | -
Ribose-5-Phosphate Isomerase | alpha-D-Ribose 5-phosphate <-> D-ribulose 5-phosphate(2-) | cytosol | 5.3.1.6 | 1138905.3.1715_39.peg | -
glucose 6-phosphate dehydrogenase | D-Glucose 6-phosphate + NADP+ -> 6-phospho-D-glucono-1,5-lactone + H+ + NADPH | cytosol | - | 1138905.3.1904_46.peg | -
gluconokinase | ATP + D-gluconate -> 6-Phospho-D-gluconate + ADP + H+ | cytosol | 2.7.1.12 | OIM_RS17500 | -
beta-D-Glucose:NAD+ 1-oxoreductase | beta D-glucose + NAD+ <-> Gluconolactone + H+ + NADH | cytosol | 1.1.1.47 | 1138905.3.495_16.peg or 1138905.3.721_16.peg | -
beta-D-Glucose:NADP+ 1-oxoreductase | beta D-glucose + NADP+ <-> Gluconolactone + H+ + NADPH | cytosol | 1.1.1.47 | 1138905.3.495_16.peg or 1138905.3.721_16.peg | -
Phosphopentomutase | alpha-D-Ribose 1-phosphate <-> alpha-D-Ribose 5-phosphate | cytosol | 5.4.2.-, 5.4.2.2, 5.4.2.7 | OIM_RS13920 | -
Phosphoribosylpyrophosphate Synthetase | ATP + alpha-D-Ribose 5-phosphate <-> AMP + H+ + 5-Phospho-alpha-D-ribose 1-diphosphate | cytosol | 2.7.6.1 | OIM_RS17035 or OIM_RS11815 | -
Ribokinase | ATP + D-ribose -> ADP + H+ + alpha-D-Ribose 5-phosphate | cytosol | 2.7.1.15 | OIM_RS12245 | -
D-Ribulokinase | ATP + D-ribulose -> ADP + H+ + D-ribulose 5-phosphate(2-) | cytosol | 2.7.1.47 | OIM_RS16155 | -
L-ribulokinase (L-ribulose) | ATP + L-Ribulose -> ADP + H+ + L-Ribulose 5-phosphate | cytosol | 2.7.1.16 | OIM_RS16155 | -
Xylulokinase | ATP + D-xylulose -> ADP + H+ + D-xylulose 5-phosphate(2-) | cytosol | 2.7.1.17 | OIM_RS17440 | -

Genes: OIM_RS12245, OIM_RS13950, 1138905.3.1547_1.peg, OIM_RS12655, OIM_RS15280, 1138905.3.1904_46.peg, 1138905.3.1784_18.peg, 1138905.3.521_18.peg, 1138905.3.522_18.peg, OIM_RS17500, 1138905.3.495_16.peg, 1138905.3.721_16.peg, OIM_RS14295, 1138905.3.2167_32.peg, OIM_RS13920, OIM_RS17035, OIM_RS11815, OIM_RS16155, OIM_RS05855, OIM_RS16955, 1138905.3.1715_39.peg, 1138905.3.532_41.peg, 1138905.3.334_42.peg, OIM_RS09175, OIM_RS17440